AGORA2 Salmonella enterica subsp enterica serovar Typhimurium str UK 1: Nucleotide interconversion
Organism: Salmonella enterica subsp enterica serovar Typhimurium str UK 1
86 reactions and 70 genes.

1. 2,3-Cyclic UMP 3-nucleotidohydrolase, EC 3.1.4.16
   2,3-cyclic UMP(1-) + Water => 3-UMP(2-) + proton  (cytosol)
   Genes: STMUK_RS22200

2. 2,3-Cyclic CMP 3-nucleotidohydrolase, EC 3.1.4.16
   2,3-Cyclic CMP + Water => 3-cmp + proton  (cytosol)
   Genes: STMUK_RS22200

3. 2,3-Cyclic AMP 3-nucleotidohydrolase, EC 3.1.4.16
   2,3-Cyclic AMP + Water => 3-AMP(2-) + proton  (cytosol)
   Genes: STMUK_RS22200

4. 2,3-Cyclic GMP 3-nucleotidohydrolase, EC 3.1.4.16
   2,3-Cyclic GMP + Water => 3-GMP + proton  (cytosol)
   Genes: STMUK_RS22200

5. Adenylate Kinase, EC 2.7.4.3
   AMP + ATP <=> 2 ADP  (cytosol)
   Genes: 990282.4.522_17.peg

6. Adentylate Kinase (GTP), EC 2.7.4.10, 2.7.4.4
   AMP + GTP <=> ADP + GDP  (cytosol)
   Genes: 990282.4.522_17.peg

7. Adenylate Cyclase, EC 4.6.1.1
   ATP => 3,5-cyclic AMP(1-) + Diphosphate  (cytosol)
   Genes: (WP_000281718.1 or STMUK_RS16180 or STMUK_RS19855) or (WP_000281718.1 or STMUK_RS16180 or STMUK_RS19855)

8. 3, 5-Cyclic-Nucleotide Phosphodiesterase, EC 3.1.4.17, 3.1.4.53
   3,5-cyclic AMP(1-) + Water => AMP + proton  (cytosol)
   Genes: STMUK_RS16085

9. ADPribose Diphosphatase, EC 3.6.1.13
   ADPribose + Water => AMP + 2 proton + alpha-D-Ribose 5-phosphate  (cytosol)
   Genes: STMUK_RS16095

10. AMP nucleosidase, EC 3.2.2.4
   AMP + Water => Adenine + alpha-D-Ribose 5-phosphate  (cytosol)
   Genes: STMUK_RS10340 or WP_000428191.1

11. Purine-Nucleoside Phosphorylase (Adenosine), EC 2.4.2.1
   Adenosine + hydrogenphosphate <=> Adenine + alpha-D-Ribose 1-phosphate  (cytosol)
   Genes: STMUK_RS23045 or STMUK_RS12445 or (WP_000224870.1 or WP_001119761.1)

12. Purine-Nucleoside Phosphorylase (Xanthosine), EC 2.4.2.-, 2.4.2.1
   hydrogenphosphate + xanthosine <=> alpha-D-Ribose 1-phosphate + Xanthine  (cytosol)
   Genes: STMUK_RS23045 or STMUK_RS12445 or (WP_000224870.1 or WP_001119761.1)

13. Ap4A hydrolase, EC 3.6.1.41
   P(1),P(4)-bis(5-adenosyl) tetraphosphate(4-) + Water => 2 ADP + 2 proton  (cytosol)
   Genes: STMUK_RS00450

14. 3, 5-Bisphosphate Nucleotidase, EC 3.1.3.7, 3.1.3.97
   Water + adenosine 3,5-bismonophosphate(4-) => AMP + hydrogenphosphate  (cytosol)
   Genes: STMUK_RS22205 or WP_001241924.1

15. 3,5-Cyclic-nucleotide 5-nucleotidohydrolase
   3,5-Cyclic nucleotide + Water <=> Nucleoside 5-phosphate  (cytosol)
   Genes: STMUK_RS16085

16. ATPcytidine 5-Phosphotransferase, EC 2.7.1.213, 2.7.1.48
   ATP + Cytidine => ADP + CMP + proton  (cytosol)
   Genes: STMUK_RS10920 or WP_000132082.1 or (STMUK_RS15025 or WP_000806780.1)

17. cytidine kinase (GTP), EC 2.7.1.213, 2.7.1.48
   Cytidine + GTP => CMP + GDP + proton  (cytosol)
   Genes: STMUK_RS10920 or WP_000132082.1 or (STMUK_RS15025 or WP_000806780.1)

18. Cytidylate Kinase (CMP), EC 2.7.4.14, 2.7.4.25
   ATP + CMP <=> ADP + CDP  (cytosol)
   Genes: STMUK_RS04770 or WP_000125006.1

19. adenylate kinase (CTP)
   AMP + CTP <=> ADP + CDP  (cytosol)
   Genes: 990282.4.522_17.peg

20. Nucleoside-Diphosphate Kinase (ATP:CDP), EC 2.7.4.6
   ATP + CDP <=> ADP + CTP  (cytosol)
   Genes: STMUK_RS12960 or WP_000963846.1

21. dCTP deaminase, EC 3.5.4.13
   CTP + Water + proton => Ammonium + UTP  (cytosol)
   Genes: STMUK_RS10915 or WP_001234783.1

22. CTP Synthase (NH3), EC 6.3.4.2
   ATP + Ammonium + UTP => ADP + CTP + 2 proton + hydrogenphosphate  (cytosol)
   Genes: STMUK_RS14900 or (STMUK_RS16590 or WP_000207654.1)

23. ribonucleoside-triphosphate reductase (CTP), EC 1.17.4.2
   CTP + Reduced thioredoxin => dCTP + Water + Oxidized thioredoxin  (cytosol)
   Genes: STMUK_RS22440

24. adenylate kinase (dCTP)
   AMP + dCTP <=> ADP + dCDP  (cytosol)
   Genes: 990282.4.522_17.peg

25. Cytidylate Kinase (dCMP), EC 2.7.4.13, 2.7.4.14, 2.7.4.25
   ATP + dCMP <=> ADP + dCDP  (cytosol)
   Genes: WP_000125006.1 or STMUK_RS04770

26. Nucleoside-Diphosphate Kinase (ATP:dCDP), EC 2.7.4.6
   ATP + dCDP <=> ADP + dCTP  (cytosol)
   Genes: STMUK_RS12960 or WP_000963846.1

27. dCTP deaminase, EC 3.5.4.13
   dCTP + Water + proton => dUTP + Ammonium  (cytosol)
   Genes: WP_001234783.1 or STMUK_RS10915

28. adenylate kinase (dUTP)
   AMP + dUTP <=> ADP + dUDP  (cytosol)
   Genes: 990282.4.522_17.peg

29. Nucleoside-Diphosphate Kinase (ATP:dUDP), EC 2.7.4.6
   ATP + dUDP <=> ADP + dUTP  (cytosol)
   Genes: STMUK_RS12960 or WP_000963846.1

30. ATP:dUMP Phosphotransferase, EC 3.2.1.18
   ATP + dUMP <=> ADP + dUDP  (cytosol)
   Genes: STMUK_RS18865 or WP_000046969.1

31. UTPcytidine 5-phosphotransferase, EC 2.7.1.48
   Cytidine + UTP => CMP + proton + UDP  (cytosol)
   Genes: STMUK_RS10920 or WP_000132082.1 or (STMUK_RS15025 or WP_000806780.1)

32. Nucleoside-Diphosphate Kinase (ATP:UDP), EC 2.7.4.6
   ATP + UDP <=> ADP + UTP  (cytosol)
   Genes: 990282.4.2668_16.peg

33. ribonucleoside-triphosphate reductase (UTP), EC 1.17.4.2
   Reduced thioredoxin + UTP => dUTP + Water + Oxidized thioredoxin  (cytosol)
   Genes: STMUK_RS22440

34. Uridine triphosphate:AMP phosphotransferase, EC 2.7.4.10
   AMP + UTP <=> ADP + UDP  (cytosol)
   Genes: 990282.4.522_17.peg

35. Ribonucleoside-Diphosphate Reductase (CDP), EC 1.17.4.1
   CDP + Reduced thioredoxin => dCDP + Water + Oxidized thioredoxin  (cytosol)
   Genes: STMUK_RS11705 or (STMUK_RS14160 and STMUK_RS14170 and STMUK_RS14165) or STMUK_RS11700

36. Deoxyguanylate Kinase (dGMP:ATP), EC 2.7.4.12, 2.7.4.13, 2.7.4.8
   ATP + dGMP <=> ADP + dGDP  (cytosol)
   Genes: (WP_000046969.1 or STMUK_RS18865) or (WP_000046969.1 or STMUK_RS18865)

37. adenylate kinase (dGTP)
   AMP + dGTP <=> ADP + dGDP  (cytosol)
   Genes: 990282.4.522_17.peg

38. Nucleoside-Diphosphate Kinase (ATP:dGDP), EC 2.7.4.6
   ATP + dGDP <=> ADP + dGTP  (cytosol)
   Genes: STMUK_RS12960 or WP_000963846.1

39. Nucleoside triphosphate tripolyhydrolase, EC 3.1.5.1
   dGTP + Water => Deoxyguanosine + triphosphate(5-)  (cytosol)
   Genes: WP_000146443.1

40. adenylate kinase (Inorganic triphosphate), EC 2.7.4.3
   AMP + triphosphate(5-) <=> ADP + Diphosphate  (cytosol)
   Genes: STMUK_RS02490 or STMUK_RS24035 or WP_001220237.1

41. Deoxyuridine Kinase (ATP:Deoxyuridine), EC 2.7.1.145, 2.7.1.21
   ATP + Deoxyuridine => ADP + dUMP + proton  (cytosol)
   Genes: (WP_000068097.1 or STMUK_RS08750) or WP_001173663.1

42. Thymidylate Synthase, EC 2.1.1.45
   dUMP + 5,10-Methylenetetrahydrofolate => 7,8-Dihydrofolate + dTMP  (cytosol)
   Genes: 990282.4.3130_20.peg

43. DTMP Kinase, EC 2.7.4.12, 2.7.4.13, 2.7.4.9
   ATP + dTMP => ADP + dTDP  (cytosol)
   Genes: STMUK_RS05925 or WP_000535399.1

44. adenylate kinase (dTTP)
   AMP + dTTP <=> ADP + dTDP  (cytosol)
   Genes: 990282.4.522_17.peg

45. Nucleoside-Diphosphate Kinase (ATP:dTDP), EC 2.7.4.6
   ATP + dTDP <=> ADP + dTTP  (cytosol)
   Genes: STMUK_RS12960 or WP_000963846.1

46. Deoxyuridine Phosphorylase, EC 2.4.2.1, 2.4.2.2, 2.4.2.3, 2.4.2.4
   Deoxyuridine + hydrogenphosphate <=> 2-Deoxy-D-ribose 1-phosphate + uracil  (cytosol)
   Genes: STMUK_RS23045 or (WP_001119761.1 or WP_000224870.1)

47. guanosine-5-triphosphate,3-diphosphate diphosphatase, EC 3.6.1.40
   Guanosine 3-diphosphate 5-triphosphate + Water => proton + hydrogenphosphate + Guanosine 3,5-bis(diphosphate)  (cytosol)
   Genes: WP_001089447.1 or STMUK_RS19730

48. guanosine-3,5-bis(diphosphate) 3-diphosphatase, EC 3.1.7.2
   Water + Guanosine 3,5-bis(diphosphate) => GDP + Diphosphate  (cytosol)
   Genes: STMUK_RS18875 or STMUK_RS14920

49. GTP:GTP guanylyltransferase
   2 GTP + proton <=> Bis(5-guanosyl) tetraphosphate/GppppG + Diphosphate  (cytosol)
   Genes: WP_000353754.1

50. Inosine hydrolase, EC 3.2.2.8
   Water + Inosine => Hypoxanthine + D-ribose  (cytosol)
   Genes: STMUK_RS00260

51. Nucleoside-Diphosphate Kinase (ATP:GDP), EC 2.7.4.6
   ATP + GDP <=> ADP + GTP  (cytosol)
   Genes: STMUK_RS12960 or WP_000963846.1

52. Nucleoside-Diphosphate Kinase (ATP:DIDP), EC 2.7.4.6
   ATP + dIDP <=> ADP + dITP(4-)  (cytosol)
   Genes: WP_000963846.1

53. ATP:nucleoside-phosphate phosphotransferase
   ATP + Nucleoside phosphate <=> ADP + Nucleoside diphosphate  (cytosol)
   Genes: STMUK_RS18865 or WP_000046969.1

54. 5-Nucleotidase (dAMP), EC 3.1.3.5, 3.1.3.89
   dAMP(2-) + Water => 2-deoxyadenosine + hydrogenphosphate  (cytosol)
   Genes: STMUK_RS20685 or STMUK_RS00170 or STMUK_RS02520

55. Deoxyadenosine Deaminase, EC 3.5.4.4
   2-deoxyadenosine + Water + proton => Deoxyinosine + Ammonium  (cytosol)
   Genes: STMUK_RS07280 or WP_000565569.1

56. 5-Nucleotidase (AMP), EC 3.1.3.5
   AMP + Water => Adenosine + hydrogenphosphate  (cytosol)
   Genes: STMUK_RS02520 or STMUK_RS00170 or STMUK_RS20685

57. Adenosine Kinase, EC 2.7.1.20, 2.7.1.74
   Adenosine + ATP => ADP + AMP + proton  (cytosol)
   Genes: STMUK_RS00715 or WP_001270913.1

58. 5-Nucleotidase (dGMP), EC 3.1.3.5, 3.1.3.89
   dGMP + Water => Deoxyguanosine + hydrogenphosphate  (cytosol)
   Genes: STMUK_RS02520 or STMUK_RS00170 or STMUK_RS20685

59. 3, 5-Cyclic-Nucleotide Phosphodiesterase, EC 3.1.4.17, 3.1.4.35
   3,5-cyclic GMP(1-) + Water => GMP + proton  (cytosol)
   Genes: STMUK_RS16085

60. Guanylate Kinase (GMP:ATP), EC 2.7.4.8
   ATP + GMP <=> ADP + GDP  (cytosol)
   Genes: (STMUK_RS18865 or WP_000046969.1) or (WP_000046969.1 or STMUK_RS18865)

61. guanylate kinase (GMPdATP), EC 2.7.4.8
   dATP + GMP <=> dADP + GDP  (cytosol)
   Genes: STMUK_RS18865 or WP_000046969.1

62. adenylate kinase (dATP)
   AMP + dATP <=> ADP + dADP  (cytosol)
   Genes: 990282.4.522_17.peg

63. Nucleoside-Diphosphate Kinase (ATP:dADP), EC 2.7.4.6
   ATP + dADP <=> ADP + dATP  (cytosol)
   Genes: STMUK_RS12960 or WP_000963846.1

64. ATP:AMP Phosphotransferase Ec:2.7.4.11
   ATP + dAMP(2-) <=> ADP + dADP  (cytosol)
   Genes: WP_001220237.1 or STMUK_RS24035 or STMUK_RS02490

65. GMP Reductase, EC 1.7.1.7
   GMP + 2 proton + Nicotinamide adenine dinucleotide phosphate - reduced => IMP + Nicotinamide adenine dinucleotide phosphate + Ammonium  (cytosol)
   Genes: 990282.4.150.peg

66. Adenylosuccinate Synthase, EC 6.3.4.4
   L-aspartate + GTP + IMP => N6-(1,2-Dicarboxyethyl)-AMP + GDP + 2 proton + hydrogenphosphate  (cytosol)
   Genes: 990282.4.4543.peg

67. IMP Dehydrogenase, EC 1.1.1.205
   Water + IMP + Nicotinamide adenine dinucleotide => proton + Nicotinamide adenine dinucleotide - reduced + Xanthosine 5-phosphate  (cytosol)
   Genes: 990282.4.2650_19.peg

68. GMP Synthase, EC 6.3.5.2
   ATP + L-glutamine + Water + Xanthosine 5-phosphate => AMP + L-glutamate + GMP + 2 proton + Diphosphate  (cytosol)
   Genes: 990282.4.2651_17.peg

69. 5-Nucleotidase (GMP), EC 3.1.3.5
   GMP + Water => Guanosine + hydrogenphosphate  (cytosol)
   Genes: STMUK_RS20685 or STMUK_RS02520 or STMUK_RS00170

70. Guanosine ribohydrolase, EC 3.2.2.1
   Guanosine + Water => Guanine + D-ribose  (cytosol)
   Genes: STMUK_RS00260

71. guanosine kinase, EC 2.7.1.73
   ATP + Guanosine => ADP + GMP + proton  (cytosol)
   Genes: STMUK_RS02505

72. Guanosine Aminohydrolase, EC 3.5.4.15
   Guanosine + Water + proton <=> Ammonium + xanthosine  (cytosol)
   Genes: STMUK_RS10700

73. Xanthosine hydrolase, EC 3.2.2.8
   Water + xanthosine => D-ribose + Xanthine  (cytosol)
   Genes: STMUK_RS00260

74. 5-Nucleotidase (XMP), EC 3.1.3.5
   Water + Xanthosine 5-phosphate => hydrogenphosphate + xanthosine  (cytosol)
   Genes: STMUK_RS02520 or STMUK_RS00170 or STMUK_RS20685

75. Ribonucleoside-Diphosphate Reductase (ADP), EC 1.17.4.1
   ADP + Reduced thioredoxin => dADP + Water + Oxidized thioredoxin  (cytosol)
   Genes: STMUK_RS11705 or (STMUK_RS14170 and STMUK_RS14160 and STMUK_RS14165) or STMUK_RS11700

76. Ribonucleoside-Diphosphate Reductase (GDP), EC 1.17.4.1
   GDP + Reduced thioredoxin => dGDP + Water + Oxidized thioredoxin  (cytosol)
   Genes: STMUK_RS11705 or (STMUK_RS14170 and STMUK_RS14160 and STMUK_RS14165) or STMUK_RS11700

77. Ribonucleoside-Diphosphate Reductase (UDP), EC 1.17.4.1
   Reduced thioredoxin + UDP => dUDP + Water + Oxidized thioredoxin  (cytosol)
   Genes: STMUK_RS11705 or (STMUK_RS14165 and STMUK_RS14160 and STMUK_RS14170) or STMUK_RS11700

78. ribonucleoside-triphosphate reductase (ATP), EC 1.17.4.2
   ATP + Reduced thioredoxin => dATP + Water + Oxidized thioredoxin  (cytosol)
   Genes: STMUK_RS22440

79. ribonucleoside-triphosphate reductase (GTP), EC 1.17.4.2
   GTP + Reduced thioredoxin => dGTP + Water + Oxidized thioredoxin  (cytosol)
   Genes: STMUK_RS22440

80. Sulfate Adenylyltransferase, EC 2.7.7.4
   ATP + proton + sulfate => 5-adenylyl sulfate(2-) + Diphosphate  (cytosol)
   Genes: 990282.4.3050_9.peg or 990282.4.3051_10.peg

81. Adenylyl-Sulfate Kinase, EC 2.7.1.25
   5-adenylyl sulfate(2-) + ATP => ADP + proton + Phosphoadenosine phosphosulfate  (cytosol)
   Genes: 990282.4.3049.peg

82. 3, 5-Bisphosphate Nucleotidase (Paps), EC 3.1.3.7
   Water + Phosphoadenosine phosphosulfate => 5-adenylyl sulfate(2-) + hydrogenphosphate  (cytosol)
   Genes: WP_001241924.1

83. Thymidine Kinase (ATP:Thymidine), EC 2.7.1.145, 2.7.1.21
   ATP + Thymidine => ADP + dTMP + proton  (cytosol)
   Genes: (STMUK_RS08750 or WP_000068097.1) or WP_001173663.1

84. UMP Kinase, EC 2.7.4.14, 2.7.4.22, 2.7.4.4
   ATP + UMP <=> ADP + UDP  (cytosol)
   Genes: (STMUK_RS02490 or STMUK_RS24035 or WP_001220237.1) or (STMUK_RS18865 or WP_000046969.1)

85. ITPcytidine 5-phosphotransferase, EC 2.7.4.14
   Cytidine + ITP(3-) => CMP + proton + IDP(3-)  (cytosol)
   Genes: (WP_000125006.1 or STMUK_RS04770) or (WP_000806780.1 or STMUK_RS15025)

86. Nucleoside-Diphosphate Kinase (ATP:IDP), EC 2.7.4.6
   ATP + IDP(3-) <=> ADP + ITP(3-)  (cytosol)
   Genes: STMUK_RS12960 or WP_000963846.1